One subsystem of SR_BR_Cellulose (itsamit/BovineGut), a genome-scale metabolic model of an organism or community that the file does not name: 3 reactions and 3 genes.
The model file names no subsystems; reactions are grouped by the subsystem or pathway that their identifiers have in BiGG, VMH, KEGG or MetaCyc, so a group may be only a fragment of its pathway.

1. primary_alcohol:NAD+ oxidoreductase, EC 1.1.1.1, 1.1.1.71
   1-Alcohol + NAD <=> RCHO + NADH + H+  (c0sr)
   Genes: fig|6666666.1104745.peg.243

2. (S)-3-Hydroxybutanoyl-CoA hydro-lyase, EC 4.2.1.-, 4.2.1.17, 4.2.1.55
   (S)-3-Hydroxybutyryl-CoA <=> Crotonyl-CoA + H2O  (c0sr)
   Genes: fig|6666666.1104745.peg.365

3. primary_alcohol:NAD+ oxidoreductase, EC 1.1.1.1, 1.1.1.71
   1-Alcohol + NAD <=> RCHO + NADH + H+  (c0br)
   Genes: fig|6666666.1104739.peg.953

Subsystem: Fatty Acid Degradation